Path2Models BMID000000141667: Butanoate metabolism
Organism: Dickeya dadantii (strain Ech586)
23 reactions and 46 genes.
The model assigns no subsystems; reactions are grouped by the KEGG pathway of their KEGG reaction, so a group may be only a fragment of its pathway. Arrows are two-way because the pipeline did not curate directions.

- H(+) + crotonoyl-CoA(4-) + FADH2 ⇌ H(+) + butanoyl-CoA + FAD in the intracellular. Butanoyl-CoA:oxygen 2-oxidoreductase (EC 1.3.3.6, 1.3.8.1, 1.3.8.7, 1.3.99.-, 1.3.99.2, 1.3.99.3), encoded by Dd586_3253. KEGG R01175.
- H(+) + NADH(2-) + butanoyl-CoA ⇌ butanal + CoA + NAD(+) in the intracellular. butanal:NAD+ oxidoreductase (CoA-acylating) (EC 1.2.1.10, 1.2.1.57), encoded by Dd586_2144. KEGG R01172.
- H(+) + NADH(2-) + butanal ⇌ butan-1-ol + NAD(+) in the intracellular. R03544 (EC 1.1.1.-), encoded by Dd586_2851. KEGG R03544.
- H(+) + butanal + NADPH ⇌ butan-1-ol + NADP(+) in the intracellular. R03545 (EC 1.1.1.-), encoded by Dd586_2851. KEGG R03545.
- 2 H(+) + succinate(2-) + NADPH ⇌ 4-oxobutanoate + H2O + NADP(+) in the intracellular. Succinate-semialdehyde:NADP+ oxidoreductase (EC 1.2.1.16, 1.2.1.79), encoded by Dd586_1850 or Dd586_2846 or MetaCyc_GHDW_1896_MONOMER. KEGG R00714.
- H(+) + acetoacetyl-CoA(4-) + NADPH ⇌ (S)-3-hydroxybutanoyl-CoA(4-) + NADP(+) in the intracellular. (S)-3-Hydroxybutanoyl-CoA:NADP+ oxidoreductase (EC 1.1.1.157, 1.1.1.35), encoded by Dd586_0200 or Dd586_2799. KEGG R01976.
- H(+) + NADH(2-) + acetoacetyl-CoA(4-) ⇌ (S)-3-hydroxybutanoyl-CoA(4-) + NAD(+) in the intracellular. (S)-3-Hydroxybutanoyl-CoA:NAD+ oxidoreductase (EC 1.1.1.157, 1.1.1.211, 1.1.1.35), encoded by Dd586_0200 or Dd586_2799. KEGG R01975.
- H2O + crotonoyl-CoA(4-) ⇌ (S)-3-hydroxybutanoyl-CoA(4-) in the intracellular. (S)-3-Hydroxybutanoyl-CoA hydro-lyase (EC 4.2.1.-, 4.2.1.116, 4.2.1.17, 4.2.1.55), encoded by Dd586_0200 or Dd586_2799 or MetaCyc_GHDW_838_MONOMER or MetaCyc_GHDW_1459_MONOMER. KEGG R03026.
- (R)-3-hydroxybutanoyl-CoA(4-) ⇌ (S)-3-hydroxybutanoyl-CoA(4-) in the intracellular. (S)-3-Hydroxybutanoyl-CoA 3-epimerase (EC 5.1.2.3), encoded by Dd586_0200 or Dd586_2799. KEGG R03276.
- 2 H(+) + NADH(2-) + succinate(2-) ⇌ 4-oxobutanoate + H2O + NAD(+) in the intracellular. Succinate-semialdehyde:NAD+ oxidoreductase (EC 1.2.1.16, 1.2.1.24), encoded by Dd586_1850 or Dd586_2846 or MetaCyc_GHDW_1896_MONOMER. KEGG R00713.
- (R)-malate(2-) + NAD(+) ⇌ NADH(2-) + CO(2) + pyruvate in the intracellular. (R)-Malate:NAD+ oxidoreductase (decarboxylating) (EC 1.1.1.83), encoded by Dd586_0850. KEGG R00215.
- H(+) + 2 pyruvate ⇌ CO(2) + 2-acetyllactate in the intracellular. pyruvate:pyruvate acetaldehydetransferase (decarboxylating) (EC 2.2.1.6, 4.1.3.18), encoded by Dd586_0625 or Dd586_3544 or Dd586_3545 or Dd586_3559 or Dd586_3560 or Dd586_3917 or Dd586_3918 or MetaCyc_GHDW_649_MONOMER or MetaCyc_GHDW_3625_MONOMER or MetaCyc_GHDW_3639_MONOMER or MetaCyc_GHDW_4008_MONOMER or MetaCyc_GHDW_4009_MONOMER or MetaCyc_GHDW_3624_MONOMER. KEGG R00006, R00226.
- H(+) + 2-acetyllactate ⇌ CO(2) + (R)-acetoin in the intracellular. 2-Acetolactate carboxy-lyase (EC 4.1.1.5), encoded by Dd586_0624 or MetaCyc_GHDW_648_MONOMER. KEGG R02947, R02948.
- H(+) + NADH(2-) + (R)-acetoin ⇌ (R,R)-butane-2,3-diol + NAD(+) in the intracellular. (R,R)-Butane-2,3-diol:NAD+ oxidoreductase (EC 1.1.1.4), encoded by Dd586_3192. KEGG R02946.
- H(+) + NADH(2-) + butane-2,3-dione ⇌ (R)-acetoin + NAD(+) in the intracellular. (R)-Acetoin:NAD+ oxidoreductase (EC 1.1.1.303, 1.1.1.4, 1.1.1.5), encoded by Dd586_3192. KEGG R02855.
- H(+) + NADH(2-) + crotonoyl-CoA(4-) ⇌ butanoyl-CoA + NAD(+) in the intracellular. Butanoyl-CoA:(acceptor) 2,3-oxidoreductase (EC 1.3.1.44, 1.3.8.1, 1.3.99.2), encoded by Dd586_3253. KEGG R01171.
- H(+) + butanoyl-CoA + NADPH ⇌ butanal + CoA + NADP(+) in the intracellular. butanal:NADP+ oxidoreductase (CoA-acylating) (EC 1.2.1.10, 1.2.1.57), no gene assigned. KEGG R01173.
- H(+) + CO(2) + reduced ferredoxin + acetyl-CoA(4-) ⇌ CoA + oxidized ferredoxin + pyruvate in the intracellular. pyruvate:ferredoxin 2-oxidoreductase (CoA-acetylating) (EC 1.2.7.-, 1.2.7.1), encoded by Dd586_2285 or Dd586_3506 or Dd586_3507 or Dd586_3508 or Dd586_0696 or MetaCyc_GHDW_721_MONOMER. KEGG R01196.
- CoA + pyruvate ⇌ acetyl-CoA(4-) + formate in the intracellular. Acetyl-CoA:formate C-acetyltransferase (EC 1.97.1.4, 2.3.1.54), encoded by Dd586_2285 or Dd586_3506 or Dd586_3507 or Dd586_3508 or MetaCyc_GHDW_2333_MONOMER. KEGG R00212.
- 4-oxobutanoate + L-alanine zwitterion ⇌ 4-aminobutanoate + pyruvate in the intracellular. 4-aminobutyrate transaminase (pyruvate dependent) (EC 2.6.1.-, 2.6.1.96), encoded by Dd586_1849. KEGG R10178.
- 4-oxobutanoate + L-glutamate ⇌ 4-aminobutanoate + 2-oxoglutarate in the intracellular. 4-aminobutanoate:2-oxoglutarate aminotransferase (EC 2.6.1.19), encoded by Dd586_1849 or MetaCyc_GHDW_1895_MONOMER. KEGG R01648.
- H(+) + L-glutamate ⇌ CO(2) + 4-aminobutanoate in the intracellular. L-glutamate 1-carboxy-lyase (4-aminobutanoate-forming) (EC 4.1.1.15, 4.1.1.19), encoded by MetaCyc_GHDW_3874_MONOMER. KEGG R00261.
- succinate(2-) + Ubiquinone ⇌ Ubiquinol + fumarate(2-) in the intracellular. Succinate:ubiquinone oxidoreductase (EC 1.3.5.1), encoded by Dd586_0570 or Dd586_1183 or Dd586_1184 or Dd586_1185 or Dd586_1186 or Dd586_3677 or Dd586_3678 or Dd586_3679 or Dd586_3680. KEGG R02164.

Genes: Dd586_3253, Dd586_0200, Dd586_2799, MetaCyc_GHDW_838_MONOMER, MetaCyc_GHDW_1459_MONOMER, Dd586_1850, Dd586_2846, MetaCyc_GHDW_1896_MONOMER, Dd586_1849, MetaCyc_GHDW_1895_MONOMER, Dd586_0625, Dd586_3544, Dd586_3545, Dd586_3559, Dd586_3560, Dd586_3917, Dd586_3918, MetaCyc_GHDW_649_MONOMER, MetaCyc_GHDW_3625_MONOMER, MetaCyc_GHDW_3639_MONOMER, MetaCyc_GHDW_4008_MONOMER, MetaCyc_GHDW_4009_MONOMER, MetaCyc_GHDW_3624_MONOMER, Dd586_2285, Dd586_3506, Dd586_3507, Dd586_3508, MetaCyc_GHDW_2333_MONOMER, Dd586_2144, Dd586_2851, Dd586_0850, Dd586_0624, MetaCyc_GHDW_648_MONOMER, Dd586_3192, Dd586_0696, MetaCyc_GHDW_721_MONOMER, Dd586_0570, Dd586_1183, Dd586_1184, Dd586_1185, Dd586_1186, Dd586_3677, Dd586_3678, Dd586_3679, Dd586_3680, MetaCyc_GHDW_3874_MONOMER